DatasetS2_GS_v3 (QCSB/FEM_GEM), a genome-scale metabolic model of Geobacter sulfurreducens PCA: subsystems with one or two reactions
The model file names no subsystems; reactions are grouped by the subsystem or pathway that their identifiers have in BiGG, VMH, KEGG or MetaCyc, so a group may be only a fragment of its pathway.

Methionine and cysteine metabolism
- H2O + S-Adenosyl-L-homocysteine <=> Adenosine + L-Homocysteine in the cytosol. adenosylhomocysteinase, encoded by GSU1875.

Photosynthesis
- H+ + NADP+ + ferrodoxin (reduced form 4:2) => NADPH + ferrodoxin (oxidized form 4:2) in the cytosol. ferredoxin-NADP reductase (EC 1.18.1.2), no gene assigned.

TCA cycle
- Menaquinone 7 + Succinate <=> Fumarate + Menaquinol 7 in the cytosol. succinate dehydrogenase (menaquinone 7) (EC 1.3.99.1), encoded by GSU1176 or GSU1177 or GSU1178.
- ATP + Pyruvate + Bicarbonate => H+ + ADP + Phosphate + Oxaloacetate in the cytosol. pyruvate carboxylase (EC 6.4.1.1), encoded by GSU2428.

Glycerophospholipid metabolism
- NAD+ + sn-Glycerol 3-phosphate => H+ + NADH + Dihydroxyacetone phosphate in the cytosol. glycerol-3-phosphate dehydrogenase (NAD) (EC 1.1.1.8, 1.1.1.94), encoded by GSU0006.
- Menaquinone 7 + sn-Glycerol 3-phosphate => Dihydroxyacetone phosphate + Menaquinol 7 in the cytosol. glycerol-3-phosphate dehydrogenase (menaquinone 7), encoded by GSU2761.

Galactose metabolism
- H+ + UTP + D-Glucose 1-phosphate <=> Diphosphate + UDPglucose in the cytosol. UTP-glucose-1-phosphate uridylyltransferase, encoded by GSU0859.

Butanoate metabolism
- H2O + CO2 <=> H+ + Bicarbonate in the cytosol. carbonate dehydratase (HCO3 equilibration reaction) (EC 4.2.1.1), encoded by GSU0067 or GSU2307.

Transport, Vacuolar
- H+ [extracellular space] + L-Isoleucine [extracellular space] <=> H+ [cytosol] + L-Isoleucine [cytosol]. L-isoeucine transport in/out via proton symport, encoded by GSU0768.
- H+ [extracellular space] + L-Leucine [extracellular space] <=> H+ [cytosol] + L-Leucine [cytosol]. L-leucine transport in/out via proton symport, encoded by GSU0768.

Central Metabolism
- CoA + Pyruvate + ferrodoxin (oxidized form 4:2) <=> H+ + CO2 + Acetyl-CoA + ferrodoxin (reduced form 4:2) in the cytosol. pyruvate synthase, encoded by GSU2052 or GSU2053 or GSU0097 or GSU1859 or GSU1860 or GSU1861 or GSU1862.
- ATP + Phosphate + Pyruvate => H+ + AMP + Diphosphate + Phosphoenolpyruvate in the cytosol. pyruvate phosphate dikinase (EC 2.7.9.1), encoded by GSU0580.

Phenylalanine, tyrosine and tryptophan biosynthesis
- N-(5-Phospho-D-ribosyl)anthranilate <=> 1-(2-Carboxyphenylamino)-1-deoxy-D-ribulose 5-phosphate in the cytosol. phosphoribosylanthranilate isomerase (EC 5.3.1.24), encoded by GSU2378.

COA SYNTHESIS
- H+ + ATP + Pantetheine 4'-phosphate <=> Diphosphate + Dephospho-CoA in the cytosol. pantetheine-phosphate adenylyltransferase, encoded by GSU1243.

Aminosugar metabolism
- H2O + UDP-N-acetyl-D-glucosamine <=> H+ + UDP + N-Acetyl-D-mannosamine in the cytosol. UDP-N-acetyl-D-glucosamine 2-epimerase (Hydrolysis) (EC 3.2.1.183, 5.1.3.14, 5.1.3.7), encoded by GSU2243 or GSU2245.

Membrane Lipid Metabolism
- ATP + Acetyl-CoA + Bicarbonate => H+ + ADP + Phosphate + Malonyl-CoA in the cytosol. acetyl-CoA carboxylase (EC 6.4.1.2), encoded by GSU1402 or GSU2370 or GSU2020 or GSU2019.

Murein Biosynthesis
- H2O + Phosphoenolpyruvate + N-Acetyl-D-mannosamine => Phosphate + N-Acetylneuraminate in the cytosol. N-Acetylneuraminate pyruvate-lyase (EC 2.5.1.56), encoded by GSU1970.

Biomass and maintenance functions
- H2O + ATP => H+ + ADP + Phosphate in the cytosol. ATP maintenance requirment (EC 3.6.1.15, 3.6.1.3, 3.6.1.5), no gene assigned.

Respiration
- ADP [cytosol] + 4 H+ [extracellular space] + Phosphate [cytosol] => H2O [cytosol] + 3 H+ [cytosol] + ATP [cytosol]. ATP synthase (four protons for one ATP), encoded by GSU0108 or GSU0109 or GSU0110 or GSU0111 or GSU0112 or GSU0113 or GSU0114 or GSU0333 or GSU0334.

ROS Detoxification
- 2 Hydrogen peroxide => 2 H2O + O2 in the cytosol. catalase (EC 1.11.1.21, 1.11.1.6), no gene assigned.

Porphyrin and chlorophyll metabolism
- H+ + ATP + Cob(I)yrinate a,c diamide => Inorganic triphosphate + Adenosyl cobyrinate diamide in the cytosol. cob(I)yrinic acid a,c-diamide adenosyltransferase (EC 2.5.1.17), no gene assigned.
- NADP+ + dihydrosirohydrochlorin => H+ + NADPH + sirohydrochlorin in the cytosol. sirohydrochlorin dehydrogenase, encoded by GSU3282 or GSU3286.

Tetrahydramethanopterin Biosynthesis
- 4-Aminobenzoate + 2-Amino-4-hydroxy-6-hydroxymethyl-7,8-dihydropteridine diphosphate => Diphosphate + Dihydropteroate in the cytosol. dihydropteroate synthase, no gene assigned.

Metal Respiration
- Ferrocytochrome c [cytosol] + Fe3+ [extracellular space] => Ferricytochrome c [cytosol] + Fe2+ [extracellular space]. Fe (III) Reductase: G sulfurreducens, no gene assigned.

Cholesterol metabolism
- Isopentenyl diphosphate + Farnesyl diphosphate => Diphosphate + Geranylgeranyl diphosphate in the cytosol. farnesyltranstransferase (EC 2.5.1.29), encoded by GSU1317.

Carbohydrates and related molecules
- NAD+ + D-Glucose => H+ + NADH + D-Glucono-1,5-lactone in the cytosol. glucose 1-dehydrogenase (NAD) (EC 1.1.1.118, 1.1.1.121), encoded by GSU0696.

Glycine, serine and threonine metabolism
- H+ + Glycine + Lipoylprotein => CO2 + S-Aminomethyldihydrolipoylprotein in the cytosol. part of glycine-cleavage complex (EC 1.4.4.2), encoded by GSU0376 or GSU0377 or GSU0378 or GSU2018 or GSU0377 or GSU0378.

One carbon pool by folate
- 5,6,7,8-Tetrahydrofolate + S-Aminomethyldihydrolipoylprotein => 5,10-Methylenetetrahydrofolate + Ammonium + Dihydrolipolprotein in the cytosol. part of glycine cleavage complex (EC 2.1.2.10), encoded by GSU0375.

Terpenoid backbone biosynthesis
- Isopentenyl diphosphate + Geranylgeranyl diphosphate => Diphosphate + all-trans-Pentaprenyl diphosphate in the cytosol. geranylgeranyltranstransferase (EC 2.5.1.81), encoded by GSU1317.
- Isopentenyl diphosphate + all-trans-Pentaprenyl diphosphate => Diphosphate + all-trans-Hexaprenyl diphosphate in the cytosol. trans-pentaprenyltranstransferase (EC 2.5.1.-), encoded by GSU1317.

Riboflavin metabolism
- 3 H2O + GTP => 2 H+ + Diphosphate + Formate + 2,5-Diamino-6-hydroxy-4-(5'-phosphoribosylamino)-pyrimidine in the cytosol. GTP cyclohydrolase II, encoded by GSU1690.

Teichoic acid biosynthesis
- Isopentenyl diphosphate + all-trans-Hexaprenyl diphosphate => Diphosphate + all-trans-Heptaprenyl diphosphate in the cytosol. trans-hexaprenyltranstransferase (EC 2.5.1.-), encoded by GSU1317.

Ubiquinone and other terpenoid-quinone biosynthesis
- Chorismate => Isochorismate in the cytosol. Isochorismate Synthase, no gene assigned.

Fructose and mannose metabolism
- H+ + GTP + D-Mannose 1-phosphate => Diphosphate + GDP-D-mannose in the cytosol. mannose-1-phosphate guanylyltransferase, encoded by GSU1202 or GSU2364 or GSU3254.

Polyprenyl Metabolism
- NADH + 2-C-methyl-D-erythritol 2,4-cyclodiphosphate => H2O + NAD+ + 1-hydroxy-2-methyl-2-(E)-butenyl 4-diphosphate in the cytosol. 2C-methyl-D-erythritol 2,4 cyclodiphosphate dehydratase, no gene assigned.

Methionine Metabolism
- L-Homocysteine + 5-Methyltetrahydrofolate => H+ + 5,6,7,8-Tetrahydrofolate + L-Methionine in the cytosol. methionine synthase (EC 2.1.1.13), encoded by GSU2921.
- H2O + ATP + L-Methionine => Diphosphate + Phosphate + S-Adenosyl-L-methionine in the cytosol. methionine adenosyltransferase (EC 2.5.1.6), encoded by GSU0918 or GSU1880.

Amino acids and related molecules
- Reduced thioredoxin + L-Methionine S-oxide => H2O + Oxidized thioredoxin + L-Methionine in the cytosol. L-methionine-S-oxide reductase (trdrd) (EC 1.8.4.13, 1.8.4.14), no gene assigned.
- Hydrogen peroxide + L-Methionine => H2O + L-Methionine S-oxide in the cytosol. L-methionine S-oxide reductase (H2O2), no gene assigned.

Valine, leucine and isoleucine degradation
- CoA + NAD+ + 3-Methyl-2-oxobutanoate => CO2 + NADH + Isobutyryl-CoA in the cytosol. 2-oxoisovalerate dehydrogenase (acylating; 3-methyl-2-oxobutanoate) (EC 1.2.1.25), no gene assigned.
- CoA + NAD+ + (S)-3-Methyl-2-oxopentanoate => CO2 + NADH + 2-Methylbutanoyl-CoA in the cytosol. 2-oxoisovalerate dehydrogenase (acylating; 3-methyl-2-oxopentanoate) (EC 1.2.1, 1.2.1.25), no gene assigned.

Flavonoid, isoflavonoid, and polyphenol metabolism
- CoA + 2-Oxoglutarate + ferrodoxin (oxidized form 4:2) => H+ + CO2 + ferrodoxin (reduced form 4:2) + Succinyl-CoA in the cytosol. 2-oxoglutarate synthase, encoded by GSU1468 or GSU1469 or GSU1470.

Translation
- alpha-D-Ribose 5-phosphate + Uracil => H2O + Pseudouridine 5'-phosphate in the cytosol. pseudouridylate synthase, no gene assigned.

Nucleotide interconversion
- ATP + UMP => ADP + UDP in the cytosol. uridylate kinase (UMP), encoded by GSU1919.
- ATP + dUMP => ADP + dUDP in the cytosol. uridylate kinase (dUMP), encoded by GSU1919.